Squalene and cholesterol synthesis in Streptococcus pneumoniae SPAR27
Subsystem of AGORA2 Streptococcus pneumoniae SPAR27, a genome-scale metabolic model of Streptococcus pneumoniae SPAR27, version 2.01. It holds 5 reactions and 5 genes.

- Coenzyme A + proton + Hydroxymethylglutaryl-CoA <-> Acetoacetyl-CoA + Acetyl-CoA + Water in the cytosol. Hydroxymethylglutaryl CoA synthase (EC 2.3.3.10), encoded by SPAR27_RS11140.
- ATP + (R)-mevalonate -> (R)-5-phosphonatomevalonate(3-) + ADP + proton in the cytosol. Mevalonate Kinase (ATP) Cytosol, encoded by SPAR27_RS05235.
- (R)-5-phosphonatomevalonate(3-) + ATP -> (R)-5-Diphosphomevalonate + ADP in the cytosol. Phosphomevalonate Kinase, Cytosol, encoded by SPAR27_RS05245.
- (R)-5-Diphosphomevalonate + ATP -> ADP + Carbon dioxide + Isopentenyl diphosphate + hydrogenphosphate in the cytosol. Diphosphomevalonate Decarboxylase, Cytosol, encoded by SPAR27_RS05240.
- Isopentenyl diphosphate <-> Dimethylallyl diphosphate in the cytosol. Isopentenyl-Diphosphate D-Isomerase (EC 5.3.3.2), encoded by SPAR27_RS05250.

Genes: SPAR27_RS05240, SPAR27_RS11140, SPAR27_RS05250, SPAR27_RS05235, SPAR27_RS05245